Pathway: Metabolic pathways - Phormidium sp. PBR-2020 (part 2 of 7)
KEGG pathway phor01100
Organism: Phormidium sp. PBR-2020 (Prokaryotes > Bacteria > Cyanobacteriota > Phormidium)
Derived from the reference map by orthology, which does not show that the pathway is active here.

C5 isoprenoid biosynthesis, non-mevalonate pathway (module M00096, complete in this genome)
(6) 2-C-Methyl-D-erythritol 2,4-cyclodiphosphate <=> 1-Hydroxy-2-methyl-2-butenyl 4-diphosphate. 2-C-Methyl-D-erythritol 2,4-cyclodiphosphate + 2 Reduced ferredoxin <=> 1-Hydroxy-2-methyl-2-butenyl 4-diphosphate + H2O + 2 Oxidized ferredoxin (R08689, EC 1.17.7.1). Catalysed by (E)-4-hydroxy-3-methylbut-2-enyl-diphosphate synthase: ispG (JWS08_18620). Alternatively: 1-Hydroxy-2-methyl-2-butenyl 4-diphosphate + H2O + Oxidized flavodoxin <=> 2-C-Methyl-D-erythritol 2,4-cyclodiphosphate + Reduced flavodoxin (R10859, EC 1.17.7.3). Catalysed by (E)-4-hydroxy-3-methylbut-2-enyl-diphosphate synthase: ispG.
(7) 1-Hydroxy-2-methyl-2-butenyl 4-diphosphate <=> Isopentenyl diphosphate. 1-Hydroxy-2-methyl-2-butenyl 4-diphosphate + 2 Reduced ferredoxin + 2 H+ <=> Isopentenyl diphosphate + 2 Oxidized ferredoxin + H2O (R05884, EC 1.17.7.4). Catalysed by 4-hydroxy-3-methylbut-2-en-1-yl diphosphate reductase: JWS08_16670.
(8) Isopentenyl diphosphate <=> Dimethylallyl diphosphate (R01123, EC 5.3.3.2). Catalysed by isopentenyl-diphosphate Delta-isomerase: fni (JWS08_20600).

Lysine biosynthesis, DAP aminotransferase pathway, aspartate => lysine (module M00527, complete in this genome)
(1) L-Aspartate <=> 4-Phospho-L-aspartate. ATP + L-Aspartate <=> ADP + 4-Phospho-L-aspartate (R00480, EC 2.7.2.4). Catalysed by aspartate kinase: JWS08_03900.
(2) 4-Phospho-L-aspartate <=> L-Aspartate 4-semialdehyde. L-Aspartate 4-semialdehyde + Orthophosphate + NADP+ <=> 4-Phospho-L-aspartate + NADPH + H+ (R02291, EC 1.2.1.11). Catalysed by aspartate-semialdehyde dehydrogenase: JWS08_09265.
(3) L-Aspartate 4-semialdehyde <=> (2S,4S)-4-Hydroxy-2,3,4,5-tetrahydrodipicolinate. L-Aspartate 4-semialdehyde + Pyruvate <=> (2S,4S)-4-Hydroxy-2,3,4,5-tetrahydrodipicolinate + H2O (R10147, EC 4.3.3.7). Catalysed by 4-hydroxy-tetrahydrodipicolinate synthase: dapA (JWS08_09260).
(4) (2S,4S)-4-Hydroxy-2,3,4,5-tetrahydrodipicolinate <=> 2,3,4,5-Tetrahydrodipicolinate. 2,3,4,5-Tetrahydrodipicolinate + NAD+ + H2O <=> (2S,4S)-4-Hydroxy-2,3,4,5-tetrahydrodipicolinate + NADH + H+ (R04198, EC 1.17.1.8). Catalysed by 4-hydroxy-tetrahydrodipicolinate reductase: dapB (JWS08_03410). Alternatively: 2,3,4,5-Tetrahydrodipicolinate + NADP+ + H2O <=> (2S,4S)-4-Hydroxy-2,3,4,5-tetrahydrodipicolinate + NADPH + H+ (R04199, EC 1.17.1.8). Catalysed by 4-hydroxy-tetrahydrodipicolinate reductase: dapB.
(5) 2,3,4,5-Tetrahydrodipicolinate <=> LL-2,6-Diaminoheptanedioate. LL-2,6-Diaminoheptanedioate + 2-Oxoglutarate <=> 2,3,4,5-Tetrahydrodipicolinate + L-Glutamate + H2O (R07613, EC 2.6.1.83). Catalysed by LL-diaminopimelate aminotransferase: JWS08_10385, JWS08_16605.
(6) LL-2,6-Diaminoheptanedioate <=> meso-2,6-Diaminoheptanedioate (R02735, EC 5.1.1.7). Catalysed by diaminopimelate epimerase: dapF (JWS08_02620).
(7) meso-2,6-Diaminoheptanedioate <=> L-Lysine. meso-2,6-Diaminoheptanedioate <=> L-Lysine + CO2 (R00451, EC 4.1.1.20). Catalysed by diaminopimelate decarboxylase: lysA (JWS08_13440).

PreQ1 biosynthesis, GTP => 7-Aminomethyl-7-deazaguanine (module M00988, complete in this genome)
(1) GTP <=> Formamidopyrimidine nucleoside triphosphate. GTP + H2O <=> Formamidopyrimidine nucleoside triphosphate (R00428, EC 3.5.4.16). Catalysed by GTP cyclohydrolase IA: folE (JWS08_02565), folE (JWS08_21145).
(2) Formamidopyrimidine nucleoside triphosphate <=> 2,5-Diaminopyrimidine nucleoside triphosphate. Formamidopyrimidine nucleoside triphosphate + H2O <=> 2,5-Diaminopyrimidine nucleoside triphosphate + Formate (R05046, EC 3.5.4.16). Catalysed by GTP cyclohydrolase IA: folE.
(3) 2,5-Diaminopyrimidine nucleoside triphosphate <=> 2,5-Diamino-6-(5'-triphosphoryl-3',4'-trihydroxy-2'-oxopentyl)-amino-4-oxopyrimidine (R05048, EC 3.5.4.16). Catalysed by GTP cyclohydrolase IA: folE.
(4) 2,5-Diamino-6-(5'-triphosphoryl-3',4'-trihydroxy-2'-oxopentyl)-amino-4-oxopyrimidine <=> 7,8-Dihydroneopterin 3'-triphosphate. 7,8-Dihydroneopterin 3'-triphosphate + H2O <=> 2,5-Diamino-6-(5'-triphosphoryl-3',4'-trihydroxy-2'-oxopentyl)-amino-4-oxopyrimidine (R04639, EC 3.5.4.16). Catalysed by GTP cyclohydrolase IA: folE.
(5) 7,8-Dihydroneopterin 3'-triphosphate <=> 6-Carboxy-5,6,7,8-tetrahydropterin. 7,8-Dihydroneopterin 3'-triphosphate + H2O <=> 6-Carboxy-5,6,7,8-tetrahydropterin + Acetaldehyde + Triphosphate (R09959, EC 4.1.2.50). Catalysed by 6-pyruvoyltetrahydropterin/6-carboxytetrahydropterin synthase: JWS08_02555, JWS08_18510.
(6) 6-Carboxy-5,6,7,8-tetrahydropterin <=> 7-Carboxy-7-carbaguanine. 6-Carboxy-5,6,7,8-tetrahydropterin <=> 7-Carboxy-7-carbaguanine + Ammonia (R10002, EC 4.3.99.3). Catalysed by 7-carboxy-7-deazaguanine synthase: JWS08_05785.
(7) 7-Carboxy-7-carbaguanine <=> 7-Cyano-7-carbaguanine. 2 ATP + Ammonia + 7-Carboxy-7-carbaguanine <=> 2 AMP + 2 Diphosphate + 7-Cyano-7-carbaguanine (R09978, EC 6.3.4.20). Catalysed by 7-cyano-7-deazaguanine synthase: queC (JWS08_11605).
(8) 7-Cyano-7-carbaguanine <=> 7-Aminomethyl-7-carbaguanine. 7-Aminomethyl-7-carbaguanine + 2 NADP+ <=> 7-Cyano-7-carbaguanine + 2 NADPH + 2 H+ (R07605, EC 1.7.1.13). Catalysed by 7-cyano-7-deazaguanine reductase: queF (JWS08_08140).

Citrate cycle, first carbon oxidation, oxaloacetate => 2-oxoglutarate (module M00010, complete in this genome)
(1) Oxaloacetate + Acetyl-CoA <=> Citrate. Citrate + CoA <=> Acetyl-CoA + H2O + Oxaloacetate (R00351, EC 2.3.3.5). Catalysed by 2-methylcitrate synthase: JWS08_21065.
(2) Citrate <=> Isocitrate. Citrate <=> cis-Aconitate + H2O (R01325, EC 4.2.1.3). Catalysed by aconitate hydratase 2 / 2-methylisocitrate dehydratase: acnB (JWS08_03640). Then: Isocitrate <=> cis-Aconitate + H2O (R01900, EC 4.2.1.3). Catalysed by aconitate hydratase 2 / 2-methylisocitrate dehydratase: acnB. Alternatively: Citrate <=> Isocitrate (R01324, EC 4.2.1.3). Catalysed by aconitate hydratase 2 / 2-methylisocitrate dehydratase: acnB.
(3) Isocitrate <=> 2-Oxoglutarate. Isocitrate + NADP+ <=> Oxalosuccinate + NADPH + H+ (R01899, EC 1.1.1.42). Catalysed by isocitrate dehydrogenase: JWS08_05515. Then: Oxalosuccinate <=> 2-Oxoglutarate + CO2 (R00268, EC 1.1.1.42). Catalysed by isocitrate dehydrogenase: JWS08_05515. Alternatively: Isocitrate + NADP+ <=> 2-Oxoglutarate + CO2 + NADPH + H+ (R00267, EC 1.1.1.42). Catalysed by isocitrate dehydrogenase: JWS08_05515.

UDP-MurNAc biosynthesis, Fru-6P => UDP-MurNAc (module M00995, complete in this genome)
(1) D-Fructose 6-phosphate <=> D-Glucosamine 6-phosphate. L-Glutamine + D-Fructose 6-phosphate <=> L-Glutamate + D-Glucosamine 6-phosphate (R00768, EC 2.6.1.16). Catalysed by glutamine---fructose-6-phosphate transaminase (isomerizing): glmS (JWS08_15805).
(2) D-Glucosamine 6-phosphate <=> alpha-D-Glucosamine 1-phosphate. alpha-D-Glucosamine 1-phosphate <=> D-Glucosamine 6-phosphate (R02060, EC 5.4.2.10). Catalysed by phosphoglucosamine mutase: JWS08_15280.
(3) alpha-D-Glucosamine 1-phosphate <=> N-Acetyl-alpha-D-glucosamine 1-phosphate. Acetyl-CoA + alpha-D-Glucosamine 1-phosphate <=> CoA + N-Acetyl-alpha-D-glucosamine 1-phosphate (R05332, EC 2.3.1.157). Catalysed by bifunctional UDP-N-acetylglucosamine pyrophosphorylase / glucosamine-1-phosphate N-acetyltransferase: glmU (JWS08_07535).
(4) N-Acetyl-alpha-D-glucosamine 1-phosphate <=> UDP-N-acetyl-alpha-D-glucosamine. UTP + N-Acetyl-alpha-D-glucosamine 1-phosphate <=> Diphosphate + UDP-N-acetyl-alpha-D-glucosamine (R00416, EC 2.7.7.23). Catalysed by bifunctional UDP-N-acetylglucosamine pyrophosphorylase / glucosamine-1-phosphate N-acetyltransferase: glmU.
(5) UDP-N-acetyl-alpha-D-glucosamine <=> UDP-N-acetyl-3-(1-carboxyvinyl)-D-glucosamine. Phosphoenolpyruvate + UDP-N-acetyl-alpha-D-glucosamine <=> UDP-N-acetyl-3-(1-carboxyvinyl)-D-glucosamine + Orthophosphate (R00660, EC 2.5.1.7). Catalysed by UDP-N-acetylglucosamine 1-carboxyvinyltransferase: murA (JWS08_05860).
(6) UDP-N-acetyl-3-(1-carboxyvinyl)-D-glucosamine <=> UDP-N-acetylmuramate. UDP-N-acetylmuramate + NAD+ <=> UDP-N-acetyl-3-(1-carboxyvinyl)-D-glucosamine + NADH + H+ (R03191, EC 1.3.1.98). Catalysed by UDP-N-acetylmuramate dehydrogenase: murB (JWS08_01100). Alternatively: UDP-N-acetylmuramate + NADP+ <=> UDP-N-acetyl-3-(1-carboxyvinyl)-D-glucosamine + NADPH + H+ (R03192, EC 1.3.1.98). Catalysed by UDP-N-acetylmuramate dehydrogenase: murB.

Tryptophan biosynthesis, chorismate => tryptophan (module M00023, complete in this genome)
(1) Chorismate <=> Anthranilate. Chorismate + Ammonia <=> Anthranilate + Pyruvate + H2O (R00985, EC 4.1.3.27). Catalysed by anthranilate synthase component I: trpE (JWS08_15750); anthranilate synthase component II: JWS08_20555. Alternatively: Chorismate + L-Glutamine <=> Anthranilate + Pyruvate + L-Glutamate (R00986, EC 4.1.3.27). Catalysed by anthranilate synthase component I: trpE; anthranilate synthase component II: JWS08_20555.
(2) Anthranilate <=> N-(5-Phospho-D-ribosyl)anthranilate. N-(5-Phospho-D-ribosyl)anthranilate + Diphosphate <=> Anthranilate + 5-Phospho-alpha-D-ribose 1-diphosphate (R01073, EC 2.4.2.18). Catalysed by anthranilate phosphoribosyltransferase: trpD (JWS08_17665).
(3) N-(5-Phospho-D-ribosyl)anthranilate <=> 1-(2-Carboxyphenylamino)-1-deoxy-D-ribulose 5-phosphate (R03509, EC 5.3.1.24). Catalysed by phosphoribosylanthranilate isomerase: JWS08_13515.
(4) 1-(2-Carboxyphenylamino)-1-deoxy-D-ribulose 5-phosphate <=> Indoleglycerol phosphate. 1-(2-Carboxyphenylamino)-1-deoxy-D-ribulose 5-phosphate <=> Indoleglycerol phosphate + CO2 + H2O (R03508, EC 4.1.1.48). Catalysed by indole-3-glycerol phosphate synthase: trpC (JWS08_16455).
(5) Indoleglycerol phosphate <=> L-Tryptophan. L-Serine + Indoleglycerol phosphate <=> L-Tryptophan + D-Glyceraldehyde 3-phosphate + H2O (R02722, EC 4.2.1.20). Catalysed by tryptophan synthase alpha chain: trpA (JWS08_16150); tryptophan synthase beta chain: trpB (JWS08_04370).

Threonine biosynthesis, aspartate => homoserine => threonine (module M00018, complete in this genome)
(1) L-Aspartate <=> 4-Phospho-L-aspartate. Reaction R00480 (JWS08_03900), as in step 1 of module M00527.
(2) 4-Phospho-L-aspartate <=> L-Aspartate 4-semialdehyde. Reaction R02291 (JWS08_09265), as in step 2 of module M00527.
(3) L-Aspartate 4-semialdehyde <=> L-Homoserine. L-Homoserine + NAD+ <=> L-Aspartate 4-semialdehyde + NADH + H+ (R01773, EC 1.1.1.3). Catalysed by homoserine dehydrogenase: JWS08_03305. Alternatively: L-Homoserine + NADP+ <=> L-Aspartate 4-semialdehyde + NADPH + H+ (R01775, EC 1.1.1.3). Catalysed by homoserine dehydrogenase: JWS08_03305.
(4) L-Homoserine <=> O-Phospho-L-homoserine. ATP + L-Homoserine <=> ADP + O-Phospho-L-homoserine (R01771, EC 2.7.1.39). Catalysed by homoserine kinase: JWS08_02055.
(5) O-Phospho-L-homoserine <=> L-Threonine. O-Phospho-L-homoserine + H2O <=> L-Threonine + Orthophosphate (R01466, EC 4.2.3.1). Catalysed by threonine synthase: JWS08_08170, JWS08_20175.

Trehalose biosynthesis, D-glucose-1P => trehalose (module M00565, complete in this genome)
(1) D-Glucose 1-phosphate <=> ADP-glucose. ATP + D-Glucose 1-phosphate <=> Diphosphate + ADP-glucose (R00948, EC 2.7.7.27). Catalysed by glucose-1-phosphate adenylyltransferase: JWS08_11910.
(2) ADP-glucose <=> Amylose. ADP-glucose + Amylose <=> ADP + Amylose (R02421, EC 2.4.1.21). Catalysed by starch synthase: glgA (JWS08_17245).
(3) Amylose <=> Starch (R02110, EC 2.4.1.18). Catalysed by 1,4-alpha-glucan branching enzyme: glgB (JWS08_01050), glgB (JWS08_18970).
(4) Starch <=> Maltodextrin. Starch + n H2O <=> (n+1) Maltodextrin (R11261, EC 3.2.1.68). Catalysed by isoamylase: glgX (JWS08_20850).
(5) Maltodextrin <=> 1-alpha-D-[(1->4)-alpha-D-Glucosyl](n-1)-alpha-D-glucopyranoside (R01824, EC 5.4.99.15). Catalysed by (1->4)-alpha-D-glucan 1-alpha-D-glucosylmutase: treY (JWS08_20860).
(6) 1-alpha-D-[(1->4)-alpha-D-Glucosyl](n-1)-alpha-D-glucopyranoside <=> alpha,alpha-Trehalose. 1-alpha-D-[(1->4)-alpha-D-Glucosyl](n-1)-alpha-D-glucopyranoside + H2O <=> alpha,alpha-Trehalose + Maltodextrin (R11256, EC 3.2.1.141). Catalysed by maltooligosyltrehalose trehalohydrolase: treZ (JWS08_20855).

Ornithine-ammonia cycle (module M00978, complete in this genome)
(1) Ammonia <=> L-Glutamine. ATP + L-Glutamate + Ammonia <=> ADP + Orthophosphate + L-Glutamine (R00253, EC 6.3.1.2). Catalysed by glutamine synthetase: glnA (JWS08_05450).
(2) L-Glutamine <=> Carbamoyl phosphate. 2 ATP + L-Glutamine + HCO3- + H2O <=> 2 ADP + Orthophosphate + L-Glutamate + Carbamoyl phosphate (R00575, EC 6.3.5.5). Catalysed by carbamoyl-phosphate synthase large subunit: carB (JWS08_20495); carbamoyl-phosphate synthase small subunit: carA (JWS08_12745).
(3) Carbamoyl phosphate <=> L-Citrulline. Carbamoyl phosphate + L-Ornithine <=> Orthophosphate + L-Citrulline (R01398, EC 2.1.3.3). Catalysed by ornithine carbamoyltransferase: argF (JWS08_09555).
(4) L-Citrulline <=> N-(L-Arginino)succinate. ATP + L-Citrulline + L-Aspartate <=> AMP + Diphosphate + N-(L-Arginino)succinate (R01954, EC 6.3.4.5). Catalysed by argininosuccinate synthase: JWS08_09370.
(5) N-(L-Arginino)succinate <=> L-Arginine. N-(L-Arginino)succinate <=> Fumarate + L-Arginine (R01086, EC 4.3.2.1). Catalysed by argininosuccinate lyase: argH (JWS08_14600).
(6) L-Arginine <=> CO2 + Ammonia. L-Arginine + 2 H2O <=> L-Ornithine + CO2 + 2 Ammonia (R13308, EC 3.5.3.27). Catalysed by arginine dihydrolase / ornithine cyclodeaminase: JWS08_12855.

Ornithine biosynthesis, glutamate => ornithine (module M00028, complete in this genome)
(1) L-Glutamate <=> N-Acetyl-L-glutamate. Acetyl-CoA + L-Glutamate <=> CoA + N-Acetyl-L-glutamate (R00259, EC 2.3.1.1). Catalysed by glutamate N-acetyltransferase / amino-acid N-acetyltransferase: argJ (JWS08_06550).
(2) N-Acetyl-L-glutamate <=> N-Acetyl-L-glutamate 5-phosphate. ATP + N-Acetyl-L-glutamate <=> ADP + N-Acetyl-L-glutamate 5-phosphate (R02649, EC 2.7.2.8). Catalysed by acetylglutamate kinase: argB (JWS08_16620).
(3) N-Acetyl-L-glutamate 5-phosphate <=> N-Acetyl-L-glutamate 5-semialdehyde. N-Acetyl-L-glutamate 5-semialdehyde + Orthophosphate + NADP+ <=> N-Acetyl-L-glutamate 5-phosphate + NADPH + H+ (R03443, EC 1.2.1.38). Catalysed by N-acetyl-gamma-glutamyl-phosphate reductase: argC (JWS08_19800).
(4) N-Acetyl-L-glutamate 5-semialdehyde <=> N-Acetylornithine. N-Acetylornithine + 2-Oxoglutarate <=> N-Acetyl-L-glutamate 5-semialdehyde + L-Glutamate (R02283, EC 2.6.1.11). Catalysed by acetylornithine/N-succinyldiaminopimelate aminotransferase: JWS08_07315.
(5) N-Acetylornithine <=> L-Ornithine. N-Acetylornithine + L-Glutamate <=> L-Ornithine + N-Acetyl-L-glutamate (R02282, EC 2.3.1.35). Catalysed by glutamate N-acetyltransferase / amino-acid N-acetyltransferase: argJ.

Guanine ribonucleotide biosynthesis, IMP => GDP,GTP (module M00050, complete in this genome)
(1) IMP <=> Xanthosine 5'-phosphate. IMP + NAD+ + H2O <=> Xanthosine 5'-phosphate + NADH + H+ (R01130, EC 1.1.1.205). Catalysed by IMP dehydrogenase: JWS08_03075.
(2) Xanthosine 5'-phosphate <=> GMP. ATP + Xanthosine 5'-phosphate + Ammonia <=> AMP + Diphosphate + GMP (R01230, EC 6.3.5.2). Catalysed by GMP synthase (glutamine-hydrolysing): guaA (JWS08_20930). Alternatively: ATP + Xanthosine 5'-phosphate + L-Glutamine + H2O <=> AMP + Diphosphate + GMP + L-Glutamate (R01231, EC 6.3.5.2). Catalysed by GMP synthase (glutamine-hydrolysing): guaA.
(3) GMP <=> GDP. ATP + GMP <=> ADP + GDP (R00332, EC 2.7.4.8). Catalysed by guanylate kinase: gmk (JWS08_04780).
(4) GDP <=> GTP. ATP + GDP <=> ADP + GTP (R00330, EC 2.7.4.6). Catalysed by nucleoside-diphosphate kinase: ndk (JWS08_07330).

Pyrimidine ribonucleotide biosynthesis, UMP => UDP/UTP,CDP/CTP (module M00052, complete in this genome)
(1) UMP <=> UDP. ATP + UMP <=> ADP + UDP (R00158, EC 2.7.4.22). Catalysed by uridylate kinase: pyrH (JWS08_14580).
(2) UDP <=> UTP. ATP + UDP <=> ADP + UTP (R00156, EC 2.7.4.6). Catalysed by nucleoside-diphosphate kinase: ndk.
(3) UTP <=> CTP. ATP + UTP + Ammonia <=> ADP + Orthophosphate + CTP (R00571, EC 6.3.4.2). Catalysed by CTP synthase: JWS08_14660. Alternatively: ATP + UTP + L-Glutamine + H2O <=> ADP + Orthophosphate + CTP + L-Glutamate (R00573, EC 6.3.4.2). Catalysed by CTP synthase: JWS08_14660.
(4) CTP <=> CDP. ATP + CDP <=> ADP + CTP (R00570, EC 2.7.4.6). Catalysed by nucleoside-diphosphate kinase: ndk.

NAD biosynthesis, aspartate => quinolinate => NAD (module M00115, complete in this genome)
(1) L-Aspartate <=> Iminoaspartate. L-Aspartate + Oxygen <=> Iminoaspartate + Hydrogen peroxide (R00481, EC 1.4.3.16). Catalysed by L-aspartate oxidase: nadB (JWS08_21365).
(2) Iminoaspartate <=> Quinolinate. Quinolinate + 2 H2O + Orthophosphate <=> Iminoaspartate + Glycerone phosphate (R04292, EC 2.5.1.72). Catalysed by quinolinate synthase: nadA (JWS08_02495).
(3) Quinolinate <=> Nicotinate D-ribonucleotide. Nicotinate D-ribonucleotide + Diphosphate + CO2 <=> Quinolinate + 5-Phospho-alpha-D-ribose 1-diphosphate (R03348, EC 2.4.2.19). Catalysed by nicotinate-nucleotide pyrophosphorylase (carboxylating): JWS08_10905.
(4) Nicotinate D-ribonucleotide <=> Deamino-NAD+. ATP + Nicotinate D-ribonucleotide <=> Diphosphate + Deamino-NAD+ (R03005, EC 2.7.7.18). Catalysed by nicotinate-nucleotide adenylyltransferase: JWS08_01285.
(5) Deamino-NAD+ <=> NAD+. ATP + Deamino-NAD+ + L-Glutamine + H2O <=> AMP + Diphosphate + NAD+ + L-Glutamate (R00257, EC 6.3.5.1). Catalysed by NAD+ synthase (glutamine-hydrolysing): JWS08_01275.

Pantothenate biosynthesis, valine/L-aspartate => pantothenate (module M00119, complete in this genome)
(1) L-Valine <=> 3-Methyl-2-oxobutanoic acid. Reaction R01214 (JWS08_19175), as in step 5 of module M00019.
(2) 3-Methyl-2-oxobutanoic acid <=> 2-Dehydropantoate. 5,10-Methylenetetrahydrofolate + 3-Methyl-2-oxobutanoic acid + H2O <=> Tetrahydrofolate + 2-Dehydropantoate (R01226, EC 2.1.2.11). Catalysed by 3-methyl-2-oxobutanoate hydroxymethyltransferase: panB (JWS08_00155).
(3) 2-Dehydropantoate <=> (R)-Pantoate. (R)-Pantoate + NADP+ <=> 2-Dehydropantoate + NADPH + H+ (R02472, EC 1.1.1.169). Catalysed by 2-dehydropantoate 2-reductase: JWS08_10590.
(4) New starting compound: L-Aspartate <=> beta-Alanine. L-Aspartate <=> beta-Alanine + CO2 (R00489, EC 4.1.1.11). Catalysed by aspartate 1-decarboxylase: JWS08_19160.
(5) (R)-Pantoate + beta-Alanine <=> Pantothenate. ATP + (R)-Pantoate + beta-Alanine <=> AMP + Diphosphate + Pantothenate (R02473, EC 6.3.2.1). Catalysed by pantoate ligase / CMP/dCMP kinase: JWS08_04200.

Coenzyme A biosynthesis, pantothenate => CoA (module M00120, complete in this genome)
(1) Pantothenate <=> D-4'-Phosphopantothenate. ATP + Pantothenate <=> ADP + D-4'-Phosphopantothenate (R03018, EC 2.7.1.33). Catalysed by type III pantothenate kinase: JWS08_00280.
(2) D-4'-Phosphopantothenate <=> (R)-4'-Phosphopantothenoyl-L-cysteine. CTP + D-4'-Phosphopantothenate + L-Cysteine <=> CMP + Diphosphate + (R)-4'-Phosphopantothenoyl-L-cysteine (R04231, EC 6.3.2.5). Catalysed by phosphopantothenoylcysteine decarboxylase / phosphopantothenate---cysteine ligase: coaBC (JWS08_09300).
(3) (R)-4'-Phosphopantothenoyl-L-cysteine <=> Pantetheine 4'-phosphate. (R)-4'-Phosphopantothenoyl-L-cysteine <=> Pantetheine 4'-phosphate + CO2 (R03269, EC 4.1.1.36). Catalysed by phosphopantothenoylcysteine decarboxylase / phosphopantothenate---cysteine ligase: coaBC.
(4) Pantetheine 4'-phosphate <=> Dephospho-CoA. ATP + Pantetheine 4'-phosphate <=> Diphosphate + Dephospho-CoA (R03035, EC 2.7.7.3). Catalysed by pantetheine-phosphate adenylyltransferase: coaD (JWS08_07710).
(5) Dephospho-CoA <=> CoA. ATP + Dephospho-CoA <=> ADP + CoA (R00130, EC 2.7.1.24). Catalysed by dephospho-CoA kinase: coaE (JWS08_03945).

Molybdenum cofactor biosynthesis, GTP => molybdenum cofactor (module M00880, complete in this genome)
(1) GTP <=> (8S)-3',8-Cyclo-7,8-dihydroguanosine 5'-triphosphate. GTP + S-Adenosyl-L-methionine + Reduced acceptor <=> (8S)-3',8-Cyclo-7,8-dihydroguanosine 5'-triphosphate + 5'-Deoxyadenosine + L-Methionine + Acceptor (R09394, EC 4.1.99.22). Catalysed by GTP 3',8-cyclase: moaA (JWS08_05315).
(2) (8S)-3',8-Cyclo-7,8-dihydroguanosine 5'-triphosphate <=> Precursor Z. (8S)-3',8-Cyclo-7,8-dihydroguanosine 5'-triphosphate + H2O <=> Precursor Z + Diphosphate (R11372, EC 4.6.1.17). Catalysed by cyclic pyranopterin monophosphate synthase: moaC (JWS08_14130).
(3) Precursor Z <=> Molybdopterin. Precursor Z + 2 Thiocarboxy-[sulfur-carrier protein] <=> Molybdopterin + 2 Sulfur-carrier protein (R09395, EC 2.8.1.12). Catalysed by molybdopterin synthase catalytic subunit: JWS08_05485.
(4) Molybdopterin <=> Adenylated molybdopterin. ATP + Molybdopterin <=> Diphosphate + Adenylated molybdopterin (R09726, EC 2.7.7.75). Catalysed by molybdopterin adenylyltransferase: moaB (JWS08_06950).
(5) Adenylated molybdopterin <=> Molybdoenzyme molybdenum cofactor. Adenylated molybdopterin + Molybdate <=> Molybdoenzyme molybdenum cofactor + AMP + H2O (R09735, EC 2.10.1.1). Catalysed by molybdopterin molybdotransferase: JWS08_19350.

Biotin biosynthesis, BioU pathway, pimeloyl-ACP/CoA => biotin (module M00950, complete in this genome)
(1) Pimeloyl-[acyl-carrier protein] <=> 8-Amino-7-oxononanoate. Pimeloyl-[acyl-carrier protein] + L-Alanine <=> 8-Amino-7-oxononanoate + Acyl-carrier protein + CO2 (R10124, EC 2.3.1.47). Catalysed by 8-amino-7-oxononanoate synthase: bioF (JWS08_15765).
(2) New starting compound: Pimeloyl-CoA <=> 8-Amino-7-oxononanoate. Pimeloyl-CoA + L-Alanine <=> 8-Amino-7-oxononanoate + CoA + CO2 (R03210, EC 2.3.1.47). Catalysed by 8-amino-7-oxononanoate synthase: bioF.
(3) 8-Amino-7-oxononanoate <=> 8-Amino-7-(carboxyamino)nonanoate. 8-Amino-7-oxononanoate + Protein lysine + CO2 <=> 8-Amino-7-(carboxyamino)nonanoate + [Protein]-(S)-2-amino-6-oxohexanoate (R12935, EC 2.6.1.121). Catalysed by 8-amino-7-oxononanoate carboxylating dehydrogenase: JWS08_07230.
(4) 8-Amino-7-(carboxyamino)nonanoate <=> Dethiobiotin. 8-Amino-7-(carboxyamino)nonanoate + ATP <=> Dethiobiotin + ADP + Orthophosphate (R12934, EC 6.3.3.3). Catalysed by dethiobiotin synthetase: bioD (JWS08_12860).
(5) Dethiobiotin <=> Biotin. Dethiobiotin + Sulfur donor + 2 S-Adenosyl-L-methionine + 2 e- + 2 H+ <=> Biotin + 2 L-Methionine + 2 5'-Deoxyadenosine (R01078, EC 2.8.1.6). Catalysed by biotin synthase: bioB (JWS08_18230).

Adenine ribonucleotide biosynthesis, IMP => ADP,ATP (module M00049, complete in this genome)
(1) IMP <=> N6-(1,2-Dicarboxyethyl)-AMP. GTP + IMP + L-Aspartate <=> GDP + Orthophosphate + N6-(1,2-Dicarboxyethyl)-AMP (R01135, EC 6.3.4.4). Catalysed by adenylosuccinate synthase: JWS08_11300.
(2) N6-(1,2-Dicarboxyethyl)-AMP <=> AMP. N6-(1,2-Dicarboxyethyl)-AMP <=> Fumarate + AMP (R01083, EC 4.3.2.2). Catalysed by adenylosuccinate lyase: JWS08_16140.
(3) AMP <=> ADP. ATP + AMP <=> 2 ADP (R00127, EC 2.7.4.3). Catalysed by adenylate kinase: JWS08_01195, JWS08_06810.
(4) ADP <=> ATP. ATP + NDP <=> ADP + Nucleoside triphosphate (R00331, EC 2.7.4.6). Catalysed by nucleoside-diphosphate kinase: ndk.

Polyamine biosynthesis, arginine => agmatine => putrescine => spermidine (module M00133, complete in this genome)
(1) L-Arginine <=> Agmatine. L-Arginine <=> Agmatine + CO2 (R00566, EC 4.1.1.19). Catalysed by arginine decarboxylase: speA (JWS08_16640).
(2) Agmatine <=> Putrescine. Agmatine + H2O <=> Putrescine + Urea (R01157, EC 3.5.3.11). Catalysed by agmatinase: JWS08_16975.
(3) New starting compound: S-Adenosyl-L-methionine <=> S-Adenosylmethioninamine. S-Adenosyl-L-methionine + H+ <=> S-Adenosylmethioninamine + CO2 (R00178, EC 4.1.1.50). Catalysed by S-adenosylmethionine decarboxylase: speD (JWS08_15120).
(4) S-Adenosylmethioninamine + Putrescine <=> Spermidine. S-Adenosylmethioninamine + Putrescine <=> 5'-Methylthioadenosine + Spermidine (R01920, EC 2.5.1.16). Catalysed by spermidine synthase: speE (JWS08_12335), JWS08_13810.

Assimilatory sulfate reduction, sulfate => H2S (module M00176, complete in this genome)
(1) Sulfate <=> Adenylyl sulfate. ATP + Sulfate <=> Diphosphate + Adenylyl sulfate (R00529, EC 2.7.7.4). Catalysed by sulfate adenylyltransferase: sat (JWS08_15955).
(2) Adenylyl sulfate <=> 3'-Phosphoadenylyl sulfate. ATP + Adenylyl sulfate <=> ADP + 3'-Phosphoadenylyl sulfate (R00509, EC 2.7.1.25). Catalysed by adenylylsulfate kinase: cysC (JWS08_05770).
(3) 3'-Phosphoadenylyl sulfate <=> Sulfite. Thioredoxin + 3'-Phosphoadenylyl sulfate <=> Thioredoxin disulfide + Sulfite + Adenosine 3',5'-bisphosphate (R02021, EC 1.8.4.8). Catalysed by phosphoadenosine phosphosulfate reductase: cysH (JWS08_08015).
(4) Sulfite <=> Hydrogen sulfide. Hydrogen sulfide + 6 Oxidized ferredoxin + 3 H2O <=> Sulfite + 6 Reduced ferredoxin + 6 H+ (R00859, EC 1.8.7.1). Catalysed by sulfite reductase (ferredoxin): sir (JWS08_10800).

Glycine cleavage system (module M00621, complete in this genome)
(1) Glycine + Lipoylprotein <=> [Protein]-S8-aminomethyldihydrolipoyllysine + CO2 (R03425, EC 1.4.4.2). Catalysed by glycine cleavage system P protein (glycine dehydrogenase): gcvP (JWS08_15310).
(2) [Protein]-S8-aminomethyldihydrolipoyllysine + Tetrahydrofolate <=> Dihydrolipoylprotein + 5,10-Methylenetetrahydrofolate + Ammonia (R04125, EC 2.1.2.10). Catalysed by glycine cleavage system T protein (aminomethyltransferase): gcvT (JWS08_20215).
(3) Dihydrolipoylprotein <=> Lipoylprotein. Dihydrolipoylprotein + NAD+ <=> Lipoylprotein + NADH + H+ (R03815, EC 1.8.1.4). Catalysed by dihydrolipoyl dehydrogenase: lpdA (JWS08_03660).
(4) From the substrate of step 2: Glycine + Tetrahydrofolate <=> Ammonia + 5,10-Methylenetetrahydrofolate. Glycine + Tetrahydrofolate + NAD+ <=> 5,10-Methylenetetrahydrofolate + Ammonia + CO2 + NADH + H+ (R01221, EC 1.4.1.27). Catalysed by glycine cleavage system P protein (glycine dehydrogenase): gcvP; dihydrolipoyl dehydrogenase: lpdA; glycine cleavage system T protein (aminomethyltransferase): gcvT; glycine cleavage system H protein: gcvH (JWS08_20505).

Leucine biosynthesis, 2-oxoisovalerate => 2-oxoisocaproate (module M00432, complete in this genome)
(1) 3-Methyl-2-oxobutanoic acid + Acetyl-CoA <=> alpha-Isopropylmalate. alpha-Isopropylmalate + CoA <=> Acetyl-CoA + 3-Methyl-2-oxobutanoic acid + H2O (R01213, EC 2.3.3.13). Catalysed by 2-isopropylmalate synthase: cimA (JWS08_04925), JWS08_13910.
(2) alpha-Isopropylmalate => (2R,3S)-3-Isopropylmalate. alpha-Isopropylmalate <=> 2-Isopropylmaleate + H2O (R03968, EC 4.2.1.33). Catalysed by 3-isopropylmalate/(R)-2-methylmalate dehydratase large subunit: leuC (JWS08_06265); 3-isopropylmalate/(R)-2-methylmalate dehydratase small subunit: leuD (JWS08_06270). Then: (2R,3S)-3-Isopropylmalate <=> 2-Isopropylmaleate + H2O (R04001, EC 4.2.1.33). Catalysed by 3-isopropylmalate/(R)-2-methylmalate dehydratase large subunit: leuC; 3-isopropylmalate/(R)-2-methylmalate dehydratase small subunit: leuD.
(3) (2R,3S)-3-Isopropylmalate <=> 4-Methyl-2-oxopentanoate. (2R,3S)-3-Isopropylmalate + NAD+ <=> (2S)-2-Isopropyl-3-oxosuccinate + NADH + H+ (R04426, EC 1.1.1.85). Catalysed by 3-isopropylmalate dehydrogenase: leuB (JWS08_13880). Then: 4-Methyl-2-oxopentanoate + CO2 <=> (2S)-2-Isopropyl-3-oxosuccinate (R01652). Non-enzymatic.

Fatty acid biosynthesis, initiation (module M00082, complete in this genome)
(1) Acetyl-CoA <=> Malonyl-CoA. ATP + Acetyl-CoA + HCO3- <=> ADP + Orthophosphate + Malonyl-CoA (R00742, EC 6.4.1.2). Catalysed by acetyl-CoA carboxylase, biotin carboxylase subunit: accC (JWS08_19225); acetyl-CoA carboxylase carboxyl transferase subunit alpha: accA (JWS08_08200); acetyl-CoA carboxylase carboxyl transferase subunit beta: accD (JWS08_05820); acetyl-CoA carboxylase biotin carboxyl carrier protein: accB (JWS08_18650).
(2) Malonyl-CoA <=> Malonyl-[acyl-carrier protein]. Malonyl-CoA + Acyl-carrier protein <=> CoA + Malonyl-[acyl-carrier protein] (R01626, EC 2.3.1.39). Catalysed by [acyl-carrier-protein] S-malonyltransferase: fabD (JWS08_11415).
(3) From the substrate of step 1: Acetyl-CoA <=> Acetyl-[acyl-carrier protein]. Reaction R01624. No gene is listed for this step.
(4) Acetyl-[acyl-carrier protein] + Malonyl-[acyl-carrier protein] <=> Acetoacetyl-[acp]. Reaction R04355 (JWS08_10850, fabF), as in step 1 of module M00083.
Alternative to steps 3-4: Acetyl-CoA + Malonyl-[acyl-carrier protein] <=> Acetoacetyl-[acp]. Acetyl-CoA + Malonyl-[acyl-carrier protein] <=> Acetoacetyl-[acp] + CoA + CO2 (R10707, EC 2.3.1.180). Catalysed by 3-oxoacyl-[acyl-carrier-protein] synthase III: JWS08_11410.

Pyruvate oxidation, pyruvate => acetyl-CoA (module M00307, complete in this genome)
(1) Pyruvate + Thiamin diphosphate => 2-(alpha-Hydroxyethyl)thiamine diphosphate. Pyruvate + Thiamin diphosphate <=> 2-(alpha-Hydroxyethyl)thiamine diphosphate + CO2 (R00014, EC 1.2.4.1, 2.2.1.6). Catalysed by pyruvate dehydrogenase E1 component subunit alpha: pdhA (JWS08_07125); pyruvate dehydrogenase E1 component subunit beta: JWS08_17885; acetolactate synthase I/II/III large subunit: JWS08_07830, ilvB; acetolactate synthase I/III small subunit: ilvN.
(2) 2-(alpha-Hydroxyethyl)thiamine diphosphate + Enzyme N6-(lipoyl)lysine <=> [Dihydrolipoyllysine-residue acetyltransferase] S-acetyldihydrolipoyllysine + Thiamin diphosphate (R03270, EC 1.2.4.1). Catalysed by pyruvate dehydrogenase E1 component subunit alpha: pdhA; pyruvate dehydrogenase E1 component subunit beta: JWS08_17885.
(3) [Dihydrolipoyllysine-residue acetyltransferase] S-acetyldihydrolipoyllysine => Acetyl-CoA + Enzyme N6-(dihydrolipoyl)lysine. Acetyl-CoA + Enzyme N6-(dihydrolipoyl)lysine <=> CoA + [Dihydrolipoyllysine-residue acetyltransferase] S-acetyldihydrolipoyllysine (R02569, EC 2.3.1.12). Catalysed by pyruvate dehydrogenase E2 component (dihydrolipoyllysine-residue acetyltransferase): JWS08_06150.
Alternative to steps 1-3: Pyruvate <=> Acetyl-CoA. Pyruvate + CoA + NAD+ <=> Acetyl-CoA + CO2 + NADH + H+ (R00209, EC 1.2.1.104). Catalysed by pyruvate dehydrogenase E1 component subunit alpha: pdhA; pyruvate dehydrogenase E1 component subunit beta: JWS08_17885; dihydrolipoyl dehydrogenase: lpdA; pyruvate dehydrogenase E2 component (dihydrolipoyllysine-residue acetyltransferase): JWS08_06150. Alternatively: 2 Reduced ferredoxin + Acetyl-CoA + CO2 + 2 H+ <=> 2 Oxidized ferredoxin + Pyruvate + CoA (R01196, EC 1.2.7.1). Catalysed by pyruvate-ferredoxin/flavodoxin oxidoreductase: nifJ (JWS08_08740). Alternatively: Pyruvate + CoA + Oxidized flavodoxin <=> Acetyl-CoA + CO2 + Reduced flavodoxin (R10866, EC 1.2.8.1). Catalysed by pyruvate-ferredoxin/flavodoxin oxidoreductase: nifJ.
(4) Enzyme N6-(dihydrolipoyl)lysine <=> Enzyme N6-(lipoyl)lysine. Enzyme N6-(dihydrolipoyl)lysine + NAD+ <=> Enzyme N6-(lipoyl)lysine + NADH + H+ (R07618, EC 1.8.1.4). Catalysed by dihydrolipoyl dehydrogenase: lpdA.

dTDP-L-Rha biosynthesis, Glc-1P => dTDP-L-Rha (module M00793, complete in this genome)
(1) D-Glucose 1-phosphate <=> dTDP-glucose. dTTP + D-Glucose 1-phosphate <=> Diphosphate + dTDP-glucose (R02328, EC 2.7.7.24). Catalysed by glucose-1-phosphate thymidylyltransferase: JWS08_10570.
(2) dTDP-glucose <=> dTDP-4-oxo-6-deoxy-D-glucose. dTDP-glucose <=> dTDP-4-oxo-6-deoxy-D-glucose + H2O (R06513, EC 4.2.1.46). Catalysed by dTDP-glucose 4,6-dehydratase: rfbB (JWS08_03445).
(3) dTDP-4-oxo-6-deoxy-D-glucose <=> dTDP-4-dehydro-beta-L-rhamnose (R06514, EC 5.1.3.13). Catalysed by dTDP-4-dehydrorhamnose 3,5-epimerase: rfbC (JWS08_07650).
(4) dTDP-4-dehydro-beta-L-rhamnose <=> dTDP-L-rhamnose. dTDP-L-rhamnose + NADP+ <=> dTDP-4-dehydro-beta-L-rhamnose + NADPH + H+ (R02777, EC 1.1.1.133). Catalysed by dTDP-4-dehydrorhamnose reductase: rfbD (JWS08_07645).

Lipoic acid biosynthesis, plants and bacteria, octanoyl-ACP => dihydrolipoyl-E2/H (module M00881, complete in this genome)
(1) Octanoyl-[acp] <=> [Lipoyl-carrier protein E2]-N6-octanoyl-L-lysine. Octanoyl-[acp] + Lipoyl-carrier protein E2 <=> [Lipoyl-carrier protein E2]-N6-octanoyl-L-lysine + Acyl-carrier protein (R12427, EC 2.3.1.181). Catalysed by lipoyl(octanoyl) transferase: lipB (JWS08_02905).
(2) [Lipoyl-carrier protein E2]-N6-octanoyl-L-lysine <=> Enzyme N6-(dihydrolipoyl)lysine. [Lipoyl-carrier protein E2]-N6-octanoyl-L-lysine + [Fe-S] cluster scaffold protein carrying a [4Fe-4S]2+ cluster + 2 S-Adenosyl-L-methionine + 2 Reduced [2Fe-2S] ferredoxin + 8 H+ <=> Enzyme N6-(dihydrolipoyl)lysine + [Fe-S] cluster scaffold protein + 2 Hydrogen sulfide + 4 Fe2+ + 2 L-Methionine + 2 5'-Deoxyadenosine + 2 Oxidized [2Fe-2S] ferredoxin (R12423, EC 2.8.1.8). Catalysed by lipoyl synthase: lipA (JWS08_16085), lipA (JWS08_18040).
(3) From the substrate of step 1: Octanoyl-[acp] <=> [Glycine cleavage system H]-N6-octanoyl-L-lysine. Octanoyl-[acp] + Glycine cleavage system H <=> [Glycine cleavage system H]-N6-octanoyl-L-lysine + Acyl-carrier protein (R12428, EC 2.3.1.181). Catalysed by lipoyl(octanoyl) transferase: lipB.
(4) [Glycine cleavage system H]-N6-octanoyl-L-lysine <=> Dihydrolipoylprotein. [Glycine cleavage system H]-N6-octanoyl-L-lysine + [Fe-S] cluster scaffold protein carrying a [4Fe-4S]2+ cluster + 2 S-Adenosyl-L-methionine + 2 Reduced [2Fe-2S] ferredoxin + 8 H+ <=> Dihydrolipoylprotein + [Fe-S] cluster scaffold protein + 2 Hydrogen sulfide + 4 Fe2+ + 2 L-Methionine + 2 5'-Deoxyadenosine + 2 Oxidized [2Fe-2S] ferredoxin (R12424, EC 2.8.1.8). Catalysed by lipoyl synthase: lipA.

Zeaxanthin biosynthesis, lycopene => beta-carotene => zeaxanthin (module M01045, complete in this genome)
(1) Lycopene <=> gamma-Carotene (R05341, EC 5.5.1.19). Catalysed by lycopene cyclase CruA: JWS08_08855; lycopene cyclase CruP: JWS08_12390.
(2) gamma-Carotene <=> beta-Carotene (R03824, EC 5.5.1.19). Catalysed by lycopene cyclase CruA: JWS08_08855; lycopene cyclase CruP: JWS08_12390.
